# 2-Oxocarboxylic acid metabolism - Pseudomonas hamedanensis
KEGG pathway phv01210
Organism: Pseudomonas hamedanensis (Prokaryotes > Bacteria > other Gammaproteobacteria > Pseudomonas)
Derived from the reference map by orthology, which does not show that the pathway is active here.
Only part of this genome's gene assignments is listed here.
Class: Pathway map

2-Oxocarboxylic acids, also called 2-oxo acids and alpha-keto acids, are the most elementary set of metabolites that includes pyruvate (2-oxopropanoate), 2-oxobutanoate, oxaloacetate (2-oxosuccinate) and 2-oxoglutarate. This diagram illustrates the architecture of chain extension and modification reaction modules for 2-oxocarboxylic acids. The chain extension module RM001 is a tricarboxylic pathway where acetyl-CoA derived carbon is used to extend the chain length by one. The chain modification modules RM002 (including RM032) and RM033, together with a reductive amination step (RC00006 or RC00036), generate basic and branched-chain amino acids, respectively. The modification module RM030 is used in the biosynthesis of glucosinolates, a class of plant secondary metabolites, for conversion to oxime followed by addition of thio-glucose moiety. Furthermore, the chain extension from 2-oxoadipate to 2-oxosuberate is followed by coenzyme B biosynthesis in methonogenic archaea.

Valine/isoleucine biosynthesis, pyruvate => valine / 2-oxobutanoate => isoleucine (module M00019, complete in this genome)
(1) Pyruvate => (S)-2-Acetolactate. (S)-2-Acetolactate + CO2 <=> 2 Pyruvate (R00226, EC 2.2.1.6). Catalysed by acetolactate synthase I/II/III large subunit: HU739_023020, HU739_024645; acetolactate synthase I/III small subunit: ilvN (HU739_024640).
(2) (S)-2-Acetolactate <=> 3-Hydroxy-3-methyl-2-oxobutanoic acid (R05071, EC 1.1.1.86). Catalysed by ketol-acid reductoisomerase: ilvC (HU739_024635).
(3) 3-Hydroxy-3-methyl-2-oxobutanoic acid => (R)-2,3-Dihydroxy-3-methylbutanoate. (R)-2,3-Dihydroxy-3-methylbutanoate + NADP+ <=> 3-Hydroxy-3-methyl-2-oxobutanoic acid + NADPH + H+ (R04440, EC 1.1.1.86). Catalysed by ketol-acid reductoisomerase: ilvC.
- Alternative to steps 2-3: (S)-2-Acetolactate => (R)-2,3-Dihydroxy-3-methylbutanoate. (R)-2,3-Dihydroxy-3-methylbutanoate + NADP+ <=> (S)-2-Acetolactate + NADPH + H+ (R04439, EC 1.1.1.86). Catalysed by ketol-acid reductoisomerase: ilvC.
(4) (R)-2,3-Dihydroxy-3-methylbutanoate => 3-Methyl-2-oxobutanoic acid. (R)-2,3-Dihydroxy-3-methylbutanoate <=> 3-Methyl-2-oxobutanoic acid + H2O (R04441, EC 4.2.1.9). Catalysed by dihydroxy-acid dehydratase: ilvD (HU739_019440).
(5) 3-Methyl-2-oxobutanoic acid <=> L-Valine. L-Valine + 2-Oxoglutarate <=> 3-Methyl-2-oxobutanoic acid + L-Glutamate (R01214, EC 2.6.1.42). Catalysed by branched-chain amino acid aminotransferase: HU739_001965.
(6) New starting compound: 2-Oxobutanoate => (S)-2-Aceto-2-hydroxybutanoate. Pyruvate + 2-Oxobutanoate <=> (S)-2-Aceto-2-hydroxybutanoate + CO2 (R08648, EC 2.2.1.6). Catalysed by acetolactate synthase I/II/III large subunit: HU739_023020, HU739_024645; acetolactate synthase I/III small subunit: ilvN.
(7) (S)-2-Aceto-2-hydroxybutanoate <=> (R)-3-Hydroxy-3-methyl-2-oxopentanoate (R05069, EC 1.1.1.86). Catalysed by ketol-acid reductoisomerase: ilvC.
(8) (R)-3-Hydroxy-3-methyl-2-oxopentanoate => (R)-2,3-Dihydroxy-3-methylpentanoate. (R)-2,3-Dihydroxy-3-methylpentanoate + NADP+ <=> (R)-3-Hydroxy-3-methyl-2-oxopentanoate + NADPH + H+ (R05068, EC 1.1.1.86). Catalysed by ketol-acid reductoisomerase: ilvC.
(9) (R)-2,3-Dihydroxy-3-methylpentanoate => (S)-3-Methyl-2-oxopentanoic acid. (R)-2,3-Dihydroxy-3-methylpentanoate <=> (S)-3-Methyl-2-oxopentanoic acid + H2O (R05070, EC 4.2.1.9). Catalysed by dihydroxy-acid dehydratase: ilvD.
(10) (S)-3-Methyl-2-oxopentanoic acid <=> L-Isoleucine. L-Isoleucine + 2-Oxoglutarate <=> (S)-3-Methyl-2-oxopentanoic acid + L-Glutamate (R02199, EC 2.6.1.42). Catalysed by branched-chain amino acid aminotransferase: HU739_001965.

Citrate cycle, first carbon oxidation, oxaloacetate => 2-oxoglutarate (module M00010, complete in this genome)
(1) Oxaloacetate + Acetyl-CoA => Citrate. Citrate + CoA <=> Acetyl-CoA + H2O + Oxaloacetate (R00351, EC 2.3.3.1, 2.3.3.5). Catalysed by citrate synthase: gltA (HU739_009560); 2-methylcitrate synthase: prpC (HU739_008760).
(2) Citrate => Isocitrate. Citrate <=> cis-Aconitate + H2O (R01325, EC 4.2.1.3). Catalysed by aconitate hydratase: acnA (HU739_000160); aconitate hydratase 2 / 2-methylisocitrate dehydratase: acnB (HU739_002140). Then: Isocitrate <=> cis-Aconitate + H2O (R01900, EC 4.2.1.3). Catalysed by aconitate hydratase: acnA; aconitate hydratase 2 / 2-methylisocitrate dehydratase: acnB. Alternatively: Citrate <=> Isocitrate (R01324, EC 4.2.1.3). Catalysed by aconitate hydratase: acnA; aconitate hydratase 2 / 2-methylisocitrate dehydratase: acnB.
(3) Isocitrate => 2-Oxoglutarate. Isocitrate + NADP+ <=> Oxalosuccinate + NADPH + H+ (R01899, EC 1.1.1.42). Catalysed by isocitrate dehydrogenase: HU739_001495, icd (HU739_001500). Then: Oxalosuccinate <=> 2-Oxoglutarate + CO2 (R00268, EC 1.1.1.42). Catalysed by isocitrate dehydrogenase: HU739_001495, icd. Alternatively: Isocitrate + NADP+ <=> 2-Oxoglutarate + CO2 + NADPH + H+ (R00267, EC 1.1.1.42). Catalysed by isocitrate dehydrogenase: HU739_001495, icd.

Ornithine biosynthesis, glutamate => ornithine (module M00028, complete in this genome)
(1) L-Glutamate => N-Acetyl-L-glutamate. Acetyl-CoA + L-Glutamate <=> CoA + N-Acetyl-L-glutamate (R00259, EC 2.3.1.1). Catalysed by glutamate N-acetyltransferase / amino-acid N-acetyltransferase: argJ (HU739_022805); amino-acid N-acetyltransferase: argA (HU739_019155).
(2) N-Acetyl-L-glutamate => N-Acetyl-L-glutamate 5-phosphate. ATP + N-Acetyl-L-glutamate <=> ADP + N-Acetyl-L-glutamate 5-phosphate (R02649, EC 2.7.2.8). Catalysed by acetylglutamate kinase: argB (HU739_018570).
(3) N-Acetyl-L-glutamate 5-phosphate => N-Acetyl-L-glutamate 5-semialdehyde. N-Acetyl-L-glutamate 5-semialdehyde + Orthophosphate + NADP+ <=> N-Acetyl-L-glutamate 5-phosphate + NADPH + H+ (R03443, EC 1.2.1.38). Catalysed by N-acetyl-gamma-glutamyl-phosphate reductase: argC (HU739_026255).
(4) N-Acetyl-L-glutamate 5-semialdehyde => N-Acetylornithine. N-Acetylornithine + 2-Oxoglutarate <=> N-Acetyl-L-glutamate 5-semialdehyde + L-Glutamate (R02283, EC 2.6.1.11). Catalysed by acetylornithine/N-succinyldiaminopimelate aminotransferase: HU739_017785, HU739_023865, HU739_026585.
(5) N-Acetylornithine => L-Ornithine. N-Acetylornithine + H2O <=> Acetate + L-Ornithine (R00669, EC 3.5.1.16). Catalysed by acetylornithine deacetylase: argE (HU739_019150). Alternatively: N-Acetylornithine + L-Glutamate <=> L-Ornithine + N-Acetyl-L-glutamate (R02282, EC 2.3.1.35). Catalysed by glutamate N-acetyltransferase / amino-acid N-acetyltransferase: argJ.

Leucine biosynthesis, 2-oxoisovalerate => 2-oxoisocaproate (module M00432, complete in this genome)
(1) 3-Methyl-2-oxobutanoic acid + Acetyl-CoA => alpha-Isopropylmalate. alpha-Isopropylmalate + CoA <=> Acetyl-CoA + 3-Methyl-2-oxobutanoic acid + H2O (R01213, EC 2.3.3.13). Catalysed by 2-isopropylmalate synthase: leuA (HU739_023645).
(2) alpha-Isopropylmalate => (2R,3S)-3-Isopropylmalate. alpha-Isopropylmalate <=> 2-Isopropylmaleate + H2O (R03968, EC 4.2.1.33). Catalysed by 3-isopropylmalate/(R)-2-methylmalate dehydratase large subunit: leuC (HU739_008135); 3-isopropylmalate/(R)-2-methylmalate dehydratase small subunit: leuD (HU739_008130). Then: (2R,3S)-3-Isopropylmalate <=> 2-Isopropylmaleate + H2O (R04001, EC 4.2.1.33). Catalysed by 3-isopropylmalate/(R)-2-methylmalate dehydratase large subunit: leuC; 3-isopropylmalate/(R)-2-methylmalate dehydratase small subunit: leuD.
(3) (2R,3S)-3-Isopropylmalate => 4-Methyl-2-oxopentanoate. (2R,3S)-3-Isopropylmalate + NAD+ <=> (2S)-2-Isopropyl-3-oxosuccinate + NADH + H+ (R04426, EC 1.1.1.85). Catalysed by 3-isopropylmalate dehydrogenase: leuB (HU739_008120). Then: 4-Methyl-2-oxopentanoate + CO2 <=> (2S)-2-Isopropyl-3-oxosuccinate (R01652). Non-enzymatic.

Ectoine biosynthesis, aspartate => ectoine (module M00033, partly present)
(1) L-Aspartate => 4-Phospho-L-aspartate. ATP + L-Aspartate <=> ADP + 4-Phospho-L-aspartate (R00480, EC 2.7.2.4). Catalysed by aspartate kinase: HU739_022030.
(2) 4-Phospho-L-aspartate => L-Aspartate 4-semialdehyde. L-Aspartate 4-semialdehyde + Orthophosphate + NADP+ <=> 4-Phospho-L-aspartate + NADPH + H+ (R02291, EC 1.2.1.11). Catalysed by aspartate-semialdehyde dehydrogenase: asd (HU739_008115).
(3) L-Aspartate 4-semialdehyde => L-2,4-Diaminobutanoate. L-Glutamate + L-Aspartate 4-semialdehyde <=> 2-Oxoglutarate + L-2,4-Diaminobutanoate (R06977, EC 2.6.1.76). Catalysed by diaminobutyrate-2-oxoglutarate transaminase: HU739_000010.
(4) L-2,4-Diaminobutanoate => N(gamma)-Acetyldiaminobutyrate. Reaction R06978.
(5) N(gamma)-Acetyldiaminobutyrate => Ectoine. Reaction R06979.

Isoleucine biosynthesis, pyruvate => 2-oxobutanoate (module M00535, partly present)
(1) Pyruvate => (R)-2-Methylmalate. Reaction R07399.
(2) (R)-2-Methylmalate => 2-Methylmaleate. (R)-2-Methylmalate <=> 2-Methylmaleate + H2O (R03896, EC 4.2.1.35). Catalysed by 3-isopropylmalate/(R)-2-methylmalate dehydratase large subunit: leuC; 3-isopropylmalate/(R)-2-methylmalate dehydratase small subunit: leuD.
(3) 2-Methylmaleate => D-erythro-3-Methylmalate. 2-Methylmaleate + H2O <=> D-erythro-3-Methylmalate (R03898, EC 4.2.1.35). Catalysed by 3-isopropylmalate/(R)-2-methylmalate dehydratase large subunit: leuC; 3-isopropylmalate/(R)-2-methylmalate dehydratase small subunit: leuD.
(4) D-erythro-3-Methylmalate => 2-Oxobutanoate. 2-Oxobutanoate + CO2 + NADH + H+ <=> D-erythro-3-Methylmalate + NAD+ (R00994, EC 1.1.1.85). Catalysed by 3-isopropylmalate dehydrogenase: leuB.

Further reactions
- 2-Oxoglutarate <=> L-Glutamate. L-Alanine + 2-Oxoglutarate <=> Pyruvate + L-Glutamate (R00258, EC 2.6.1.2). Catalysed by alanine-synthesizing transaminase: HU739_020565.
- Links 2-Oxoglutarate + L-Phenylalanine and L-Glutamate + Phenylpyruvate. L-Phenylalanine + 2-Oxoglutarate <=> Phenylpyruvate + L-Glutamate (R00694, EC 2.6.1.1). Catalysed by aspartate aminotransferase: HU739_010115.
- Links 2-Oxoglutarate + L-Tyrosine and L-Glutamate + 3-(4-Hydroxyphenyl)pyruvate. L-Tyrosine + 2-Oxoglutarate <=> 3-(4-Hydroxyphenyl)pyruvate + L-Glutamate (R00734, EC 2.6.1.1). Catalysed by aspartate aminotransferase: HU739_010115.
- 2-Oxoglutarate => Succinyl-CoA. 2-Oxoglutarate + CoA + NAD+ <=> Succinyl-CoA + CO2 + NADH + H+ (R08549, EC 1.2.1.105). Catalysed by 2-oxoglutarate dehydrogenase E1 component: HU739_009535; dihydrolipoyl dehydrogenase: lpdA (HU739_001970), lpdA (HU739_009525), lpdA (HU739_017895); 2-oxoglutarate dehydrogenase E2 component (dihydrolipoamide succinyltransferase): odhB (HU739_009530).
- 2-Oxoadipate => Glutaryl-CoA. 2-Oxoadipate + CoA + NAD+ <=> Glutaryl-CoA + CO2 + NADH + H+ (R01933, EC 1.2.1.-). Catalysed by dihydrolipoyl dehydrogenase: lpdA; 2-oxoglutarate dehydrogenase E2 component (dihydrolipoamide succinyltransferase): odhB.
- 2-Oxoadipate <=> L-2-Aminoadipate. L-2-Aminoadipate + 2-Oxoglutarate <=> 2-Oxoadipate + L-Glutamate (R01939, EC 2.6.1.39). Catalysed by 2-aminoadipate transaminase: HU739_009030.
- Pyruvate => Acetyl-CoA. Pyruvate + CoA + NAD+ <=> Acetyl-CoA + CO2 + NADH + H+ (R00209, EC 1.2.1.104). Catalysed by pyruvate dehydrogenase E1 component: aceE (HU739_015245), aceE (HU739_021565); dihydrolipoyl dehydrogenase: lpdA; pyruvate dehydrogenase E2 component (dihydrolipoyllysine-residue acetyltransferase): aceF (HU739_015250).
- 3-Methyl-2-oxobutanoic acid => 2-Methylpropanoyl-CoA. 3-Methyl-2-oxobutanoic acid + CoA + NAD+ <=> 2-Methylpropanoyl-CoA + CO2 + NADH + H+ (R01210, EC 1.2.1.25). Catalysed by 2-oxoisovalerate dehydrogenase E1 component subunit alpha: HU739_001985; 2-oxoisovalerate dehydrogenase E1 component subunit beta: HU739_001980; dihydrolipoyl dehydrogenase: lpdA; 2-oxoisovalerate dehydrogenase E2 component (dihydrolipoyl transacylase): HU739_001975.
- 2-Oxobutanoate <=> (S)-2-Aminobutanoate. (S)-2-Aminobutanoate + 2-Oxoglutarate <=> 2-Oxobutanoate + L-Glutamate (R10991, EC 2.6.1.42). Catalysed by branched-chain amino acid aminotransferase: HU739_001965.
- (S)-3-Methyl-2-oxopentanoic acid => (S)-2-Methylbutanoyl-CoA. (S)-3-Methyl-2-oxopentanoic acid + CoA + NAD+ <=> (S)-2-Methylbutanoyl-CoA + CO2 + NADH + H+ (R03171, EC 1.2.1.25). Catalysed by 2-oxoisovalerate dehydrogenase E1 component subunit alpha: HU739_001985; 2-oxoisovalerate dehydrogenase E1 component subunit beta: HU739_001980; dihydrolipoyl dehydrogenase: lpdA; 2-oxoisovalerate dehydrogenase E2 component (dihydrolipoyl transacylase): HU739_001975.
- Oxaloacetate <=> L-Aspartate. L-Aspartate + 2-Oxoglutarate <=> Oxaloacetate + L-Glutamate (R00355, EC 2.6.1.1). Catalysed by aspartate aminotransferase: HU739_010115.
- alpha-Isopropylmalate => (2R,3S)-3-Isopropylmalate. (2R,3S)-3-Isopropylmalate <=> alpha-Isopropylmalate (R10170, EC 4.2.1.33). Catalysed by 3-isopropylmalate/(R)-2-methylmalate dehydratase large subunit: leuC; 3-isopropylmalate/(R)-2-methylmalate dehydratase small subunit: leuD.
- (2R,3S)-3-Isopropylmalate => 4-Methyl-2-oxopentanoate. (2R,3S)-3-Isopropylmalate + NAD+ <=> 4-Methyl-2-oxopentanoate + CO2 + NADH + H+ (R10052, EC 1.1.1.85). Catalysed by 3-isopropylmalate dehydrogenase: leuB.
- 4-Methyl-2-oxopentanoate <=> L-Leucine. L-Leucine + 2-Oxoglutarate <=> 4-Methyl-2-oxopentanoate + L-Glutamate (R01090, EC 2.6.1.42). Catalysed by branched-chain amino acid aminotransferase: HU739_001965.
- 4-Methyl-2-oxopentanoate => 3-Methylbutanoyl-CoA. 4-Methyl-2-oxopentanoate + CoA + NAD+ <=> 3-Methylbutanoyl-CoA + CO2 + NADH + H+ (R01651, EC 1.2.1.25). Catalysed by 2-oxoisovalerate dehydrogenase E1 component subunit alpha: HU739_001985; 2-oxoisovalerate dehydrogenase E1 component subunit beta: HU739_001980; dihydrolipoyl dehydrogenase: lpdA; 2-oxoisovalerate dehydrogenase E2 component (dihydrolipoyl transacylase): HU739_001975.
- L-Alanine <=> Pyruvate. L-Alanine + Glyoxylate <=> Pyruvate + Glycine (R00369, EC 2.6.1.-). Catalysed by 2-aminoadipate transaminase: HU739_009030.
- 2-(2'-Methylthio)ethylmalic acid <=> 3-(2'-Methylthio)ethylmalic acid (R08620, EC 4.2.1.170). Catalysed by 3-isopropylmalate/(R)-2-methylmalate dehydratase large subunit: leuC.
- Links 2-Oxo-5-methylthiopentanoic acid and Homomethionine. 2-Oxo-5-methylthiopentanoic acid + L-Amino acid <=> Homomethionine + 2-Oxo acid (R08622, EC 2.6.1.-). Catalysed by branched-chain amino acid aminotransferase: HU739_001965.
- 2-(3'-Methylthio)propylmalic acid <=> 3-(3'-Methylthio)propylmalic acid (R08624, EC 4.2.1.170). Catalysed by 3-isopropylmalate/(R)-2-methylmalate dehydratase large subunit: leuC.
- Links 2-Oxo-6-methylthiohexanoic acid and Dihomomethionine. 2-Oxo-6-methylthiohexanoic acid + L-Amino acid <=> Dihomomethionine + 2-Oxo acid (R08626, EC 2.6.1.-). Catalysed by branched-chain amino acid aminotransferase: HU739_001965.
- 2-(4'-Methylthio)butylmalic acid <=> 3-(4'-Methylthio)butylmalic acid (R08628, EC 4.2.1.170). Catalysed by 3-isopropylmalate/(R)-2-methylmalate dehydratase large subunit: leuC.
- 2-(5'-Methylthio)pentylmalic acid <=> 3-(5'-Methylthio)pentylmalic acid (R08634, EC 4.2.1.170). Catalysed by 3-isopropylmalate/(R)-2-methylmalate dehydratase large subunit: leuC.
- 2-(6'-Methylthio)hexylmalic acid <=> 3-(6'-Methylthio)hexylmalic acid (R08641, EC 4.2.1.170). Catalysed by 3-isopropylmalate/(R)-2-methylmalate dehydratase large subunit: leuC.
- 2-(7'-Methylthio)heptylmalic acid <=> 3-(7'-Methylthio)heptylmalic acid (R08645, EC 4.2.1.170). Catalysed by 3-isopropylmalate/(R)-2-methylmalate dehydratase large subunit: leuC.

Modules complete in this genome
- Valine/isoleucine biosynthesis, pyruvate => valine / 2-oxobutanoate => isoleucine (M00019)
- Ornithine biosynthesis, glutamate => ornithine (M00028)
- Citrate cycle, first carbon oxidation, oxaloacetate => 2-oxoglutarate (M00010)
- Citrate cycle, second carbon oxidation, 2-oxoglutarate => oxaloacetate (M00011)
- Leucine biosynthesis, 2-oxoisovalerate => 2-oxoisocaproate (M00432)
- Pyruvate oxidation, pyruvate => acetyl-CoA (M00307)
